Pathway: Metabolic pathways - Thermaerobacillus caldiproteolyticus (part 5 of 8)
KEGG pathway acai01100
Organism: Thermaerobacillus caldiproteolyticus (Prokaryotes > Bacteria > Bacilli > Thermaerobacillus)
Derived from the reference map by orthology, which does not show that the pathway is active here.

Tryptophan biosynthesis, chorismate => tryptophan (module M00023, partly present):
1. Chorismate <=> Anthranilate. Chorismate + Ammonia <=> Anthranilate + Pyruvate + H2O (R00985, EC 4.1.3.27). Catalysed by anthranilate synthase component I: ISX45_08990. Alternatively: Chorismate + L-Glutamine <=> Anthranilate + Pyruvate + L-Glutamate (R00986, EC 4.1.3.27). Catalysed by anthranilate synthase component I: ISX45_08990.
2. Anthranilate <=> N-(5-Phospho-D-ribosyl)anthranilate. N-(5-Phospho-D-ribosyl)anthranilate + Diphosphate <=> Anthranilate + 5-Phospho-alpha-D-ribose 1-diphosphate (R01073, EC 2.4.2.18). Catalysed by anthranilate phosphoribosyltransferase: trpD (ISX45_08985).
3. N-(5-Phospho-D-ribosyl)anthranilate <=> 1-(2-Carboxyphenylamino)-1-deoxy-D-ribulose 5-phosphate (R03509, EC 5.3.1.24). Catalysed by phosphoribosylanthranilate isomerase: ISX45_08975.
4. 1-(2-Carboxyphenylamino)-1-deoxy-D-ribulose 5-phosphate <=> Indoleglycerol phosphate. 1-(2-Carboxyphenylamino)-1-deoxy-D-ribulose 5-phosphate <=> Indoleglycerol phosphate + CO2 + H2O (R03508, EC 4.1.1.48). Catalysed by indole-3-glycerol phosphate synthase: trpC (ISX45_08980).
5. Indoleglycerol phosphate <=> L-Tryptophan. L-Serine + Indoleglycerol phosphate <=> L-Tryptophan + D-Glyceraldehyde 3-phosphate + H2O (R02722, EC 4.2.1.20). Catalysed by tryptophan synthase alpha chain: ISX45_08965; tryptophan synthase beta chain: trpB (ISX45_07720), trpB (ISX45_08970).

Methylcitrate cycle (module M00982, partly present):
1. Oxaloacetate + Propanoyl-CoA <=> 2-Methylcitrate. 2-Methylcitrate + CoA <=> Propanoyl-CoA + Oxaloacetate + H2O (R00931, EC 2.3.3.5). Catalysed by 2-methylcitrate synthase: citZ.
2. 2-Methylcitrate <=> 2-Methyl-trans-aconitate. Reaction R11263. No gene is listed for this step.
3. 2-Methyl-trans-aconitate <=> (Z)-But-2-ene-1,2,3-tricarboxylate. Reaction R11264. No gene is listed for this step.
4. (Z)-But-2-ene-1,2,3-tricarboxylate <=> (2S,3R)-3-Hydroxybutane-1,2,3-tricarboxylate. (2S,3R)-3-Hydroxybutane-1,2,3-tricarboxylate <=> (Z)-But-2-ene-1,2,3-tricarboxylate + H2O (R04425, EC 4.2.1.99). Catalysed by aconitate hydratase A / 2-methylisocitrate dehydratase: acnA.
5. (2S,3R)-3-Hydroxybutane-1,2,3-tricarboxylate <=> Succinate. (2S,3R)-3-Hydroxybutane-1,2,3-tricarboxylate <=> Pyruvate + Succinate (R00409, EC 4.1.3.30). Catalysed by isocitrate/methylisocitrate lyase: aceA.
6. Succinate <=> Fumarate. Reaction R02164 (sdhA, sdhB, ISX45_11615), as in step 8 of module M00009.
7. Fumarate <=> (S)-Malate. Reaction R01082 (ISX45_18160), as in step 9 of module M00009.
8. (S)-Malate <=> Oxaloacetate. Reaction R00342 (mdh), as in step 10 of module M00009.

Semi-phosphorylative Entner-Doudoroff pathway, gluconate => glycerate-3P (module M00308, partly present):
1. D-Gluconic acid <=> 2-Dehydro-3-deoxy-D-gluconate. Reaction R01538. No gene is listed for this step.
2. 2-Dehydro-3-deoxy-D-gluconate <=> 2-Dehydro-3-deoxy-6-phospho-D-gluconate. ATP + 2-Dehydro-3-deoxy-D-gluconate <=> ADP + 2-Dehydro-3-deoxy-6-phospho-D-gluconate (R01541, EC 2.7.1.45). Catalysed by 2-dehydro-3-deoxygluconokinase: ISX45_06755.
3. 2-Dehydro-3-deoxy-6-phospho-D-gluconate <=> D-Glyceraldehyde 3-phosphate + Pyruvate (R05605, EC 4.1.2.14). Catalysed by 2-dehydro-3-deoxyphosphogluconate aldolase / (4S)-4-hydroxy-2-oxoglutarate aldolase: ISX45_06745.
4. D-Glyceraldehyde 3-phosphate <=> 3-Phospho-D-glyceroyl phosphate. Reaction R01061 (gap, ISX45_11920), as in step 6 of module M00001. Alternatively: Reaction R01063 (ISX45_11920), as in step 6 of module M00001.
5. 3-Phospho-D-glyceroyl phosphate <=> 3-Phospho-D-glycerate. Reaction R01512 (ISX45_13735), as in step 7 of module M00001.

Pyrimidine deoxyribonucleotide biosynthesis, UDP => dTTP (module M00938, partly present):
1. UDP <=> dUDP. Reaction R02018 (ISX45_00360, ISX45_10185, ISX45_10205, ISX45_00355), as in step 7 of module M00053.
2. dUDP <=> dUTP. Reaction R02331 (ndk), as in step 8 of module M00053.
3. dUTP <=> dUMP. Reaction R02100. No gene is listed for this step.
4. dUMP <=> dTMP. dUMP + 5,10-Methylenetetrahydrofolate <=> Dihydrofolate + dTMP (R02101, EC 2.1.1.45). Catalysed by thymidylate synthase: thyA (ISX45_05760), ISX45_07025.
5. dTMP <=> dTDP. ATP + dTMP <=> ADP + dTDP (R02094, EC 2.7.4.9). Catalysed by dTMP kinase: ISX45_15825.
6. dTDP <=> dTTP. ATP + dTDP <=> ADP + dTTP (R02093, EC 2.7.4.6). Catalysed by nucleoside-diphosphate kinase: ndk.

Adenine ribonucleotide degradation, AMP => Urate (module M00958, partly present):
1. AMP <=> IMP. Reaction R00181. No gene is listed for this step.
2. IMP <=> Inosine. IMP + H2O <=> Inosine + Orthophosphate (R01126, EC 3.1.3.5). Catalysed by 5'-nucleotidase: ISX45_05880, ISX45_13335.
3. From the substrate of step 1: AMP <=> Adenosine. AMP + H2O <=> Adenosine + Orthophosphate (R00183, EC 3.1.3.5). Catalysed by 5'-nucleotidase: ISX45_05880, ISX45_13335.
4. Adenosine <=> Inosine. Adenosine + H2O <=> Inosine + Ammonia (R01560, EC 3.5.4.4). Catalysed by purine-nucleoside/S-methyl-5'-thioadenosine phosphorylase / adenosine deaminase: pgeF.
5. Inosine <=> Hypoxanthine. Inosine + Orthophosphate <=> Hypoxanthine + alpha-D-Ribose 1-phosphate (R01863, EC 2.4.2.1). Catalysed by purine-nucleoside phosphorylase: ISX45_09605; purine-nucleoside phosphorylase: deoD (ISX45_07180); purine-nucleoside/S-methyl-5'-thioadenosine phosphorylase / adenosine deaminase: pgeF.
6. Hypoxanthine <=> Xanthine. Reaction R01768 or R01769. No gene is listed for this step.
7. Xanthine <=> Urate. Reaction R02103 or R02107. No gene is listed for this step.

Phenylalanine biosynthesis, chorismate => phenylpyruvate => phenylalanine (module M00024, partly present):
1. Chorismate <=> Prephenate (R01715, EC 5.4.99.5). Catalysed by chorismate mutase: aroH (ISX45_08995); chorismate mutase: ISX45_11270; 3-deoxy-7-phosphoheptulonate synthase / chorismate mutase: ISX45_12225.
2. Prephenate <=> Phenylpyruvate. Prephenate <=> Phenylpyruvate + H2O + CO2 (R01373, EC 4.2.1.51). Catalysed by prephenate dehydratase: pheA (ISX45_11265).
3. Phenylpyruvate <=> L-Phenylalanine. L-Phenylalanine + 2-Oxoglutarate <=> Phenylpyruvate + L-Glutamate (R00694, EC 2.6.1.1, 2.6.1.9). Catalysed by aspartate aminotransferase: ISX45_08825; histidinol-phosphate aminotransferase: ISX45_08960.

Tyrosine biosynthesis, chorismate => HPP => tyrosine (module M00025, partly present):
1. Chorismate <=> Prephenate. Reaction R01715 (aroH, ISX45_11270, ISX45_12225), as in step 1 of module M00024.
2. Prephenate <=> 3-(4-Hydroxyphenyl)pyruvate. Prephenate + NAD+ <=> 3-(4-Hydroxyphenyl)pyruvate + CO2 + NADH + H+ (R01728, EC 1.3.1.12). Catalysed by prephenate dehydrogenase: ISX45_08955.
3. 3-(4-Hydroxyphenyl)pyruvate <=> L-Tyrosine. L-Tyrosine + 2-Oxoglutarate <=> 3-(4-Hydroxyphenyl)pyruvate + L-Glutamate (R00734, EC 2.6.1.1, 2.6.1.9). Catalysed by aspartate aminotransferase: ISX45_08825; histidinol-phosphate aminotransferase: ISX45_08960.

GABA (gamma-Aminobutyrate) shunt (module M00027, partly present):
1. L-Glutamate <=> 4-Aminobutanoate. Reaction R00261. No gene is listed for this step.
2. 4-Aminobutanoate <=> Succinate semialdehyde. 4-Aminobutanoate + 2-Oxoglutarate <=> Succinate semialdehyde + L-Glutamate (R01648, EC 2.6.1.19). Catalysed by 4-aminobutyrate aminotransferase: ISX45_05140; 4-aminobutyrate aminotransferase / (S)-3-amino-2-methylpropionate transaminase / 5-aminovalerate transaminase: gabT (ISX45_04685), gabT (ISX45_05130).
3. Succinate semialdehyde <=> Succinate. Succinate semialdehyde + NAD+ + H2O <=> Succinate + NADH + H+ (R00713, EC 1.2.1.16). Catalysed by succinate-semialdehyde dehydrogenase / glutarate-semialdehyde dehydrogenase: ISX45_06340. Alternatively: Succinate semialdehyde + NADP+ + H2O <=> Succinate + NADPH + H+ (R00714, EC 1.2.1.16, 1.2.1.79). Catalysed by succinate-semialdehyde dehydrogenase / glutarate-semialdehyde dehydrogenase: ISX45_06340.

Propanoyl-CoA metabolism, propanoyl-CoA => succinyl-CoA (module M00741, partly present):
1. Propanoyl-CoA <=> (S)-Methylmalonyl-CoA. ATP + Propanoyl-CoA + HCO3- <=> ADP + Orthophosphate + (S)-Methylmalonyl-CoA (R01859, EC 6.4.1.3). Catalysed by propionyl-CoA carboxylase beta subunit: ISX45_09815.
2. (S)-Methylmalonyl-CoA <=> (R)-Methylmalonyl-CoA. (R)-Methylmalonyl-CoA <=> (S)-Methylmalonyl-CoA (R02765, EC 5.1.99.1). Catalysed by methylmalonyl-CoA/ethylmalonyl-CoA epimerase: mce (ISX45_09820).
3. (R)-Methylmalonyl-CoA <=> Succinyl-CoA (R00833, EC 5.4.99.2). Catalysed by methylmalonyl-CoA mutase: scpA (ISX45_09870), ISX45_09875.

Assimilatory sulfate reduction, sulfate => H2S (module M00176, partly present):
1. Sulfate <=> Adenylyl sulfate. ATP + Sulfate <=> Diphosphate + Adenylyl sulfate (R00529, EC 2.7.7.4). Catalysed by sulfate adenylyltransferase: sat (ISX45_18085).
2. Adenylyl sulfate <=> 3'-Phosphoadenylyl sulfate. ATP + Adenylyl sulfate <=> ADP + 3'-Phosphoadenylyl sulfate (R00509, EC 2.7.1.25). Catalysed by adenylylsulfate kinase: cysC (ISX45_18080).
3. 3'-Phosphoadenylyl sulfate <=> Sulfite. Thioredoxin + 3'-Phosphoadenylyl sulfate <=> Thioredoxin disulfide + Sulfite + Adenosine 3',5'-bisphosphate (R02021, EC 1.8.4.8). Catalysed by phosphoadenosine phosphosulfate reductase: ISX45_18095.
4. Sulfite <=> Hydrogen sulfide. Reaction R00858 or R00859. No gene is listed for this step.

Isoleucine biosynthesis, pyruvate => 2-oxobutanoate (module M00535, partly present):
1. Pyruvate <=> (R)-2-Methylmalate. Reaction R07399. No gene is listed for this step.
2. (R)-2-Methylmalate <=> 2-Methylmaleate. (R)-2-Methylmalate <=> 2-Methylmaleate + H2O (R03896, EC 4.2.1.35). Catalysed by 3-isopropylmalate/(R)-2-methylmalate dehydratase large subunit: leuC; 3-isopropylmalate/(R)-2-methylmalate dehydratase small subunit: leuD.
3. 2-Methylmaleate <=> D-erythro-3-Methylmalate. 2-Methylmaleate + H2O <=> D-erythro-3-Methylmalate (R03898, EC 4.2.1.35). Catalysed by 3-isopropylmalate/(R)-2-methylmalate dehydratase large subunit: leuC; 3-isopropylmalate/(R)-2-methylmalate dehydratase small subunit: leuD.
4. D-erythro-3-Methylmalate <=> 2-Oxobutanoate. 2-Oxobutanoate + CO2 + NADH + H+ <=> D-erythro-3-Methylmalate + NAD+ (R00994, EC 1.1.1.85). Catalysed by 3-isopropylmalate dehydrogenase: leuB.

Serine biosynthesis, glycerate-3P => serine (module M00020, partly present):
1. 3-Phospho-D-glycerate <=> 3-Phosphonooxypyruvate. 3-Phospho-D-glycerate + NAD+ <=> 3-Phosphonooxypyruvate + NADH + H+ (R01513, EC 1.1.1.95). Catalysed by D-3-phosphoglycerate dehydrogenase / 2-oxoglutarate reductase: ISX45_09275.
2. 3-Phosphonooxypyruvate <=> O-Phospho-L-serine. O-Phospho-L-serine + 2-Oxoglutarate <=> 3-Phosphonooxypyruvate + L-Glutamate (R04173, EC 2.6.1.52). Catalysed by phosphoserine aminotransferase: serC (ISX45_00575).
3. O-Phospho-L-serine <=> L-Serine. Reaction R00582. No gene is listed for this step.

GABA biosynthesis, eukaryotes, putrescine => GABA (module M00135, partly present):
1. Putrescine <=> N-Acetylputrescine. Reaction R01156. No gene is listed for this step.
2. N-Acetylputrescine <=> N4-Acetylaminobutanal. N-Acetylputrescine + H2O + Oxygen <=> N4-Acetylaminobutanal + Ammonia + Hydrogen peroxide (R04025, EC 1.4.3.4). Catalysed by monoamine oxidase: ISX45_13950.
3. N4-Acetylaminobutanal <=> 4-Acetamidobutanoate. N4-Acetylaminobutanal + NAD+ + H2O <=> 4-Acetamidobutanoate + NADH + H+ (R05050, EC 1.2.1.3). Catalysed by aldehyde dehydrogenase (NAD+): ISX45_07470, ISX45_08275.
4. 4-Acetamidobutanoate <=> 4-Aminobutanoate. Reaction R01987. No gene is listed for this step.

Glycogen degradation, glycogen => glucose-6P (module M00855, partly present):
1. Starch <=> D-Glucose 1-phosphate. Starch + Orthophosphate <=> Amylose + D-Glucose 1-phosphate (R02111, EC 2.4.1.1). Catalysed by glycogen phosphorylase: ISX45_12690; pullulanase: pulA (ISX45_12325).
2. D-Glucose 1-phosphate <=> D-Glucose 6-phosphate (R08639, EC 5.4.2.2). Catalysed by phosphoglucomutase: ISX45_00210.

dTDP-L-Rha biosynthesis, Glc-1P => dTDP-L-Rha (module M00793, partly present):
1. D-Glucose 1-phosphate <=> dTDP-glucose. dTTP + D-Glucose 1-phosphate <=> Diphosphate + dTDP-glucose (R02328, EC 2.7.7.24). Catalysed by glucose-1-phosphate thymidylyltransferase: rfbA (ISX45_14150).
2. dTDP-glucose <=> dTDP-4-oxo-6-deoxy-D-glucose. dTDP-glucose <=> dTDP-4-oxo-6-deoxy-D-glucose + H2O (R06513, EC 4.2.1.46). Catalysed by dTDP-glucose 4,6-dehydratase: rfbB (ISX45_14145).
3. dTDP-4-oxo-6-deoxy-D-glucose <=> dTDP-4-dehydro-beta-L-rhamnose. Reaction R06514. No gene is listed for this step.
4. dTDP-4-dehydro-beta-L-rhamnose <=> dTDP-L-rhamnose. Reaction R02777. No gene is listed for this step.

Guanine ribonucleotide degradation, GMP => Urate (module M00959, partly present):
1. GMP <=> Guanosine. GMP + H2O <=> Guanosine + Orthophosphate (R01227, EC 3.1.3.5). Catalysed by 5'-nucleotidase: ISX45_05880, ISX45_13335.
2. Guanosine <=> Guanine. Guanosine + Orthophosphate <=> Guanine + alpha-D-Ribose 1-phosphate (R02147, EC 2.4.2.1). Catalysed by purine-nucleoside phosphorylase: ISX45_09605; purine-nucleoside phosphorylase: deoD; purine-nucleoside/S-methyl-5'-thioadenosine phosphorylase / adenosine deaminase: pgeF.
3. Guanine <=> Xanthine. Reaction R01676. No gene is listed for this step.
4. Xanthine <=> Urate. Reaction R02103 or R02107. No gene is listed for this step.

Further reactions:
  3-Hydroxypropionyl-CoA <=> Propenoyl-CoA. 3-Hydroxypropionyl-CoA <=> Propenoyl-CoA + H2O (R03045, EC 4.2.1.17). Catalysed by enoyl-CoA hydratase: ISX45_08285.
  Propenoyl-CoA <=> Propanoyl-CoA. Propanoyl-CoA + NADP+ <=> Propenoyl-CoA + NADPH + H+ (R00919, EC 1.3.1.-). Catalysed by acrylyl-CoA reductase (NADPH): ISX45_17885.
  Catechol <=> 2-Hydroxymuconate semialdehyde. Catechol + Oxygen <=> 2-Hydroxymuconate semialdehyde (R00816, EC 1.13.11.2). Catalysed by catechol 2,3-dioxygenase: ISX45_00315.
  2-Hydroxymuconate <=> gamma-Oxalocrotonate (R03966, EC 5.3.2.6). Catalysed by 4-oxalocrotonate tautomerase: ISX45_15150.
  Acetaldehyde <=> Acetyl-CoA. Acetaldehyde + CoA + NAD+ <=> Acetyl-CoA + NADH + H+ (R00228, EC 1.2.1.10). Catalysed by acetaldehyde dehydrogenase / alcohol dehydrogenase: adhE (ISX45_15365).
  4-Methylcatechol <=> 2-Hydroxy-5-methyl-cis,cis-muconic semialdehyde. 4-Methylcatechol + Oxygen <=> 2-Hydroxy-5-methyl-cis,cis-muconic semialdehyde (R05295, EC 1.13.11.2). Catalysed by catechol 2,3-dioxygenase: ISX45_00315.
  2-Hydroxy-5-methyl-cis,cis-muconate <=> 2-Oxo-5-methyl-cis-muconate (R05389, EC 5.3.2.6). Catalysed by 4-oxalocrotonate tautomerase: ISX45_15150.
  3-Oxo-OPC8-CoA <=> OPC6-CoA. OPC6-CoA + Acetyl-CoA <=> CoA + 3-Oxo-OPC8-CoA (R07891, EC 2.3.1.16). Catalysed by acetyl-CoA acyltransferase: ISX45_03975, ISX45_13440.
  3-Oxo-OPC6-CoA <=> OPC4-CoA. OPC4-CoA + Acetyl-CoA <=> CoA + 3-Oxo-OPC6-CoA (R07895, EC 2.3.1.16). Catalysed by acetyl-CoA acyltransferase: ISX45_03975, ISX45_13440.
  3-Oxo-OPC4-CoA <=> (+)-7-Isojasmonic acid CoA. (+)-7-Isojasmonic acid CoA + Acetyl-CoA <=> CoA + 3-Oxo-OPC4-CoA (R07899, EC 2.3.1.16). Catalysed by acetyl-CoA acyltransferase: ISX45_03975, ISX45_13440.
  Pyruvate <=> Oxaloacetate. ATP + Pyruvate + HCO3- <=> ADP + Orthophosphate + Oxaloacetate (R00344, EC 6.4.1.1). Catalysed by pyruvate carboxylase: pyc (ISX45_02675).
  (R)-3-Hydroxybutanoyl-CoA <=> Crotonoyl-CoA. (R)-3-Hydroxybutanoyl-CoA <=> Crotonoyl-CoA + H2O (R03027, EC 4.2.1.55). Catalysed by 3-hydroxybutyryl-CoA dehydratase: ISX45_05340, ISX45_11950.
  (2S)-Ethylmalonyl-CoA <=> (2R)-Ethylmalonyl-CoA (R09979, EC 5.1.99.1). Catalysed by methylmalonyl-CoA/ethylmalonyl-CoA epimerase: mce.
  2-Oxoglutarate <=> L-Glutamate. L-Glutamate + NADP+ + H2O <=> 2-Oxoglutarate + Ammonia + NADPH + H+ (R00248, EC 1.4.1.13). Catalysed by glutamate synthase (NADPH) large chain: gltB (ISX45_04650), ISX45_18460; glutamate synthase (NADPH) small chain: ISX45_04655.
  D-Erythrose 4-phosphate + Glycerone phosphate <=> Sedoheptulose 1,7-bisphosphate. Sedoheptulose 1,7-bisphosphate <=> Glycerone phosphate + D-Erythrose 4-phosphate (R01829, EC 4.1.2.13). Catalysed by fructose-bisphosphate aldolase, class II: ISX45_15040.
  5-Aminopentanoate <=> 5-Oxopentanoate. 5-Aminopentanoate + 2-Oxoglutarate <=> 5-Oxopentanoate + L-Glutamate (R02274, EC 2.6.1.48). Catalysed by 4-aminobutyrate aminotransferase / (S)-3-amino-2-methylpropionate transaminase / 5-aminovalerate transaminase: gabT.
  5-Oxopentanoate <=> Glutarate. 5-Oxopentanoate + NAD+ + H2O <=> Glutarate + NADH + H+ (R02401, EC 1.2.1.20). Catalysed by succinate-semialdehyde dehydrogenase / glutarate-semialdehyde dehydrogenase: ISX45_06340.
  Hydroxypyruvate <=> D-Glycerate. D-Glycerate + NAD+ <=> Hydroxypyruvate + NADH + H+ (R01388, EC 1.1.1.26). Catalysed by glyoxylate reductase: ISX45_13255.
  D-Glycerate <=> 2-Phospho-D-glycerate. D-Glycerate + ATP <=> 2-Phospho-D-glycerate + ADP (R08572, EC 2.7.1.165). Catalysed by glycerate 2-kinase: ISX45_15420.
  2-Phosphoglycolate <=> Glycolate. 2-Phosphoglycolate + H2O <=> Glycolate + Orthophosphate (R01334, EC 3.1.3.18). Catalysed by phosphoglycolate phosphatase: ISX45_07620.
  Glycolate + Oxygen <=> Glyoxylate + Hydrogen peroxide (R00475, EC 1.1.3.15). Catalysed by glycolate dehydrogenase FAD-linked subunit: ISX45_05835; glycolate dehydrogenase FAD-binding subunit: ISX45_05825; glycolate dehydrogenase iron-sulfur subunit: ISX45_05830.
  Uridine <=> alpha-D-Ribose 1-phosphate. Uridine + Orthophosphate <=> Uracil + alpha-D-Ribose 1-phosphate (R01876, EC 2.4.2.2). Catalysed by pyrimidine-nucleoside phosphorylase: ISX45_09600.
  2-Methoxy-6-all-trans-polyprenyl-1,4-benzoquinol <=> 5-Methoxy-2-methyl-3-(all-trans-polyprenyl)benzene-1,4-diol. S-Adenosyl-L-methionine + 2-Methoxy-6-all-trans-polyprenyl-1,4-benzoquinol <=> S-Adenosyl-L-homocysteine + 5-Methoxy-2-methyl-3-(all-trans-polyprenyl)benzene-1,4-diol (R09737, EC 2.1.1.201). Catalysed by demethylmenaquinone methyltransferase / 2-methoxy-6-polyprenyl-1,4-benzoquinol methylase: menG.
  Xylitol <=> D-Xylulose. Xylitol + NAD+ <=> D-Xylulose + NADH + H+ (R01896, EC 1.1.1.14). Catalysed by L-iditol 2-dehydrogenase: ISX45_04630, ISX45_04640.
  D-Xylulose <=> D-Xylulose 5-phosphate. ATP + D-Xylulose <=> ADP + D-Xylulose 5-phosphate (R01639, EC 2.7.1.17). Catalysed by xylulokinase: xylB (ISX45_05310).
  L-Formylkynurenine <=> L-Kynurenine. L-Formylkynurenine + H2O <=> Formate + L-Kynurenine (R01959, EC 3.5.1.9). Catalysed by arylformamidase: ISX45_09740.
  Oxaloacetate <=> L-Aspartate. L-Aspartate + 2-Oxoglutarate <=> Oxaloacetate + L-Glutamate (R00355, EC 2.6.1.1). Catalysed by aspartate aminotransferase: ISX45_08825.
  N-Acetyl-L-citrulline <=> L-Citrulline. N-Acetyl-L-citrulline + H2O <=> Acetate + L-Citrulline (R09107, EC 3.5.1.16). Catalysed by acetylornithine deacetylase: ISX45_07265.
  Anthraniloyl-CoA <=> 2-Methylquinolin-4-ol. Anthraniloyl-CoA + 2 Malonyl-CoA <=> 2-Methylquinolin-4-ol + 3 CO2 + 3 CoA (R12049, EC 2.3.1.-). Catalysed by acyl carrier protein: ISX45_03215, ISX45_07995.
  Indoleglycerol phosphate <=> Indole. Indoleglycerol phosphate <=> Indole + D-Glyceraldehyde 3-phosphate (R02340, EC 4.2.1.20). Catalysed by tryptophan synthase alpha chain: ISX45_08965; tryptophan synthase beta chain: trpB.
  2,3,4,5-Tetrahydrodipicolinate <=> LL-2,6-Diaminoheptanedioate. LL-2,6-Diaminoheptanedioate + 2-Oxoglutarate <=> 2,3,4,5-Tetrahydrodipicolinate + L-Glutamate + H2O (R07613, EC 2.6.1.83). Catalysed by LL-diaminopimelate aminotransferase: ISX45_05750.
  Acetate <=> Acetyl-CoA. ATP + Acetate + CoA <=> AMP + Diphosphate + Acetyl-CoA (R00235, EC 6.2.1.1). Catalysed by acetyl-CoA synthetase: ISX45_12140, acsA (ISX45_12195).
  5,10-Methylenetetrahydrofolate <=> 5-Methyltetrahydrofolate. 5-Methyltetrahydrofolate + NAD+ <=> 5,10-Methylenetetrahydrofolate + NADH + H+ (R07168, EC 1.5.1.54). Catalysed by methionine synthase / methylenetetrahydrofolate reductase (NADH): ISX45_01345.
  2-Oxo-3-hydroxy-4-phosphobutanoate <=> O-Phospho-4-hydroxy-L-threonine. O-Phospho-4-hydroxy-L-threonine + 2-Oxoglutarate <=> 2-Oxo-3-hydroxy-4-phosphobutanoate + L-Glutamate (R05085, EC 2.6.1.52). Catalysed by phosphoserine aminotransferase: serC.
  L-4-Hydroxyphenylglycine + L-Arginine + L-Serine <=> Nocardicin G. 5 ATP + 3 L-4-Hydroxyphenylglycine + L-Arginine + L-Serine + H2O <=> 5 AMP + 5 Diphosphate + Nocardicin G + L-4-Hydroxyphenylglycyl-L-arginine (R10880). Catalysed by MbtH protein: ISX45_04585.
  O-Phospho-L-serine <=> N-[(2S)-2-Amino-2-carboxyethyl]-L-glutamate. O-Phospho-L-serine + L-Glutamate <=> N-[(2S)-2-Amino-2-carboxyethyl]-L-glutamate + Orthophosphate (R11705, EC 2.5.1.140). Catalysed by N-(2-amino-2-carboxyethyl)-L-glutamate synthase: ISX45_06270.
  Thiamin monophosphate <=> Thiamine. Thiamin monophosphate + H2O <=> Thiamine + Orthophosphate (R02135, EC 3.1.3.1, 3.1.3.100). Catalysed by alkaline phosphatase: ISX45_00215, ISX45_15435; ribosome biogenesis GTPase / thiamine phosphate phosphatase: rsgA (ISX45_03145).
  Thiamine <=> Thiamin diphosphate. ATP + Thiamine <=> AMP + Thiamin diphosphate (R00619, EC 2.7.6.2). Catalysed by thiamine pyrophosphokinase: ISX45_03155.
  UDP-N-acetyl-alpha-D-glucosamine <=> UDP-2-acetamido-2,6-dideoxy-beta-L-arabino-hexos-4-ulose. UDP-N-acetyl-alpha-D-glucosamine <=> UDP-2-acetamido-2,6-dideoxy-beta-L-arabino-hexos-4-ulose + H2O (R09697, EC 4.2.1.115). Catalysed by UDP-N-acetylglucosamine 4,6-dehydratase: ISX45_09970, pseB (ISX45_14180).
  2-trans,6-trans-Farnesal <=> Farnesoic acid. 2-trans,6-trans-Farnesal + NAD+ + H2O <=> Farnesoic acid + NADH + H+ (R08146, EC 1.2.1.3). Catalysed by aldehyde dehydrogenase (NAD+): ISX45_07470, ISX45_08275.
  L-Threonine <=> 2-Oxobutanoate. L-Threonine <=> 2-Oxobutanoate + Ammonia (R00996, EC 4.3.1.19). Catalysed by threonine dehydratase: ilvA (ISX45_05785), ISX45_07055.
  7,8-Dihydroneopterin 3'-triphosphate <=> 6-Pyruvoyltetrahydropterin. 7,8-Dihydroneopterin 3'-triphosphate <=> 6-Pyruvoyltetrahydropterin + Triphosphate (R04286, EC 4.2.3.12). Catalysed by 6-pyruvoyltetrahydropterin/6-carboxytetrahydropterin synthase: queD, ISX45_08015.
  Ammonia <=> L-Glutamine. ATP + L-Glutamate + Ammonia <=> ADP + Orthophosphate + L-Glutamine (R00253, EC 6.3.1.2). Catalysed by glutamine synthetase: glnA (ISX45_04000), ISX45_06765.
  UDP-2,4-bis(acetamido)-2,4,6-trideoxy-beta-L-altropyranose <=> 2,4-Bis(acetamido)-2,4,6-trideoxy-beta-L-altropyranose. UDP-2,4-bis(acetamido)-2,4,6-trideoxy-beta-L-altropyranose + H2O <=> 2,4-Bis(acetamido)-2,4,6-trideoxy-beta-L-altropyranose + UDP (R09834, EC 3.6.1.57). Catalysed by UDP-2,4-diacetamido-2,4,6-trideoxy-beta-L-altropyranose hydrolase: pseG (ISX45_14090).
  (2R)-O-Phospho-3-sulfolactate <=> (2R)-3-Sulfolactate. (2R)-O-Phospho-3-sulfolactate + H2O <=> (2R)-3-Sulfolactate + Orthophosphate (R05789, EC 3.1.3.71). Catalysed by 2-phosphosulfolactate phosphatase: ISX45_02350.
  (2R)-3-Sulfolactate <=> 3-Sulfopyruvate. (2R)-3-Sulfolactate + NAD+ <=> 3-Sulfopyruvate + NADH + H+ (R07136, EC 1.1.1.37). Catalysed by malate dehydrogenase: mdh.
  L-Arginine <=> L-Ornithine + Urea. L-Arginine + H2O <=> L-Ornithine + Urea (R00551, EC 3.5.3.1). Catalysed by arginase: rocF (ISX45_16595).
  Propanoyl-CoA <=> Propenoyl-CoA. Electron-transferring flavoprotein + Propanoyl-CoA <=> Reduced electron-transferring flavoprotein + Propenoyl-CoA (R04432, EC 1.3.8.1). Catalysed by butyryl-CoA dehydrogenase: ISX45_15080.
  3-Oxopropanoate <=> Acetyl-CoA. 3-Oxopropanoate + CoA + NAD+ <=> Acetyl-CoA + CO2 + NADH + H+ (R00705, EC 1.2.1.18, 1.2.1.27). Catalysed by malonate-semialdehyde dehydrogenase (acetylating) / methylmalonate-semialdehyde dehydrogenase: ISX45_04855.
  3-Oxopropanoate <=> Acetyl-CoA. 3-Oxopropanoate + CoA + NADP+ <=> Acetyl-CoA + CO2 + NADPH + H+ (R00706, EC 1.2.1.18). Catalysed by malonate-semialdehyde dehydrogenase (acetylating) / methylmalonate-semialdehyde dehydrogenase: ISX45_04855.
  O-Phospho-L-homoserine <=> L-Threonine. O-Phospho-L-homoserine + H2O <=> L-Threonine + Orthophosphate (R01466, EC 4.2.3.1). Catalysed by threonine synthase: ISX45_04550, ISX45_13245.
  Ascorbate <=> L-Ascorbate 6-phosphate. Protein N(pi)-phospho-L-histidine + Ascorbate <=> Protein histidine + L-Ascorbate 6-phosphate (R07671, EC 2.7.1.194). Catalysed by ascorbate PTS system EIIB component: ISX45_04305; ascorbate PTS system EIIC component: ISX45_04310.
  L-Ribulose 5-phosphate <=> D-Xylulose 5-phosphate (R05850, EC 5.1.3.4). Catalysed by L-ribulose-5-phosphate 4-epimerase: araD (ISX45_05240).
  Acetoacetate <=> (R)-3-Hydroxybutanoate. (R)-3-Hydroxybutanoate + NAD+ <=> Acetoacetate + NADH + H+ (R01361, EC 1.1.1.30). Catalysed by 3-hydroxybutyrate dehydrogenase: ISX45_01820.
  L-Serine <=> Pyruvate. L-Serine <=> Pyruvate + Ammonia (R00220, EC 4.3.1.17, 4.3.1.19). Catalysed by L-serine dehydratase: sdaAB (ISX45_03180), sdaAA (ISX45_03185); threonine dehydratase: ilvA, ISX45_07055.
  3-Aminopropanal <=> beta-Alanine. 3-Aminopropanal + NAD+ + H2O <=> beta-Alanine + NADH + H+ (R00904, EC 1.2.1.3). Catalysed by aldehyde dehydrogenase (NAD+): ISX45_07470, ISX45_08275.
  8-Amino-7-(carboxyamino)nonanoate <=> Dethiobiotin. 8-Amino-7-(carboxyamino)nonanoate + ATP <=> Dethiobiotin + ADP + Orthophosphate (R12934, EC 6.3.3.3). Catalysed by dethiobiotin synthetase: bioD.
  Decaprenol phosphate + UDP-N-acetyl-D-glucosamine <=> GlcNAc-pyrophosphoryldecaprenol. UDP-N-acetyl-D-glucosamine + Decaprenol phosphate <=> UMP + GlcNAc-pyrophosphoryldecaprenol (R12075, EC 2.7.8.35). Catalysed by UDP-GlcNAc:undecaprenyl-phosphate/decaprenyl-phosphate GlcNAc-1-phosphate transferase: ISX45_14295.
  GDP-4-dehydro-6-deoxy-D-mannose <=> GDP-4-amino-4,6-dideoxy-alpha-D-mannose. GDP-4-amino-4,6-dideoxy-alpha-D-mannose + 2-Oxoglutarate <=> GDP-4-dehydro-6-deoxy-D-mannose + L-Glutamate (R10460, EC 2.6.1.102). Catalysed by perosamine synthetase: pseC (ISX45_14080).
  S-Adenosyl-L-methionine <=> S-Adenosyl-L-homocysteine. S-Adenosyl-L-methionine + DNA cytosine <=> S-Adenosyl-L-homocysteine + 5-Methylcytosine in DNA (R04858, EC 2.1.1.37). Catalysed by DNA (cytosine-5)-methyltransferase 1: ISX45_10330.
  1D-myo-Inositol 3-phosphate <=> myo-Inositol. 1D-myo-Inositol 3-phosphate + H2O <=> myo-Inositol + Orthophosphate (R01187, EC 3.1.3.25). Catalysed by myo-inositol-1(or 4)-monophosphatase: ISX45_02615.
  1-Acyl-sn-glycerol 3-phosphate <=> Phosphatidate. Phosphatidate + CoA <=> 1-Acyl-sn-glycerol 3-phosphate + Acyl-CoA (R02241, EC 2.3.1.51). Catalysed by 1-acyl-sn-glycerol-3-phosphate acyltransferase: ISX45_09130, ISX45_18730.
  [Lipoyl-carrier protein E2]-N6-octanoyl-L-lysine <=> Enzyme N6-(dihydrolipoyl)lysine. [Lipoyl-carrier protein E2]-N6-octanoyl-L-lysine + [Fe-S] cluster scaffold protein carrying a [4Fe-4S]2+ cluster + 2 S-Adenosyl-L-methionine + 2 Reduced [2Fe-2S] ferredoxin + 8 H+ <=> Enzyme N6-(dihydrolipoyl)lysine + [Fe-S] cluster scaffold protein + 2 Hydrogen sulfide + 4 Fe2+ + 2 L-Methionine + 2 5'-Deoxyadenosine + 2 Oxidized [2Fe-2S] ferredoxin (R12423, EC 2.8.1.8). Catalysed by lipoyl synthase: lipA.
  2,5-Dioxopentanoate <=> 2-Oxoglutarate. 2,5-Dioxopentanoate + NADP+ + H2O <=> 2-Oxoglutarate + NADPH + H+ (R00264, EC 1.2.1.3). Catalysed by aldehyde dehydrogenase (NAD+): ISX45_07470, ISX45_08275.
  alpha-D-Glucose 6-phosphate <=> D-Glucose 1-phosphate. D-Glucose 1-phosphate <=> alpha-D-Glucose 6-phosphate (R00959, EC 5.4.2.2). Catalysed by phosphoglucomutase: ISX45_00210.
  L-Arogenate <=> L-Phenylalanine. L-Arogenate <=> L-Phenylalanine + H2O + CO2 (R00691, EC 4.2.1.51). Catalysed by prephenate dehydratase: pheA.
  L-Glutamate 5-semialdehyde <=> L-Glutamate. L-Glutamate 5-semialdehyde + NADP+ + H2O <=> L-Glutamate + NADPH + H+ (R13148, EC 1.2.1.88). Catalysed by 1-pyrroline-5-carboxylate dehydrogenase: pruA (ISX45_17445).
  Betaine aldehyde <=> Betaine. Betaine aldehyde + NAD+ + H2O <=> Betaine + NADH + 2 H+ (R02565, EC 1.2.1.8). Catalysed by betaine-aldehyde dehydrogenase: ISX45_05115.
  Betaine aldehyde <=> Betaine. Betaine aldehyde + NADP+ + H2O <=> Betaine + NADPH + 2 H+ (R02566, EC 1.2.1.8). Catalysed by betaine-aldehyde dehydrogenase: ISX45_05115.
  Nitrite <=> Ammonia. Ammonia + 2 H2O + 6 Oxidized ferredoxin <=> Nitrite + 6 Reduced ferredoxin + 6 H+ (R00790, EC 1.7.7.1). Catalysed by ferredoxin-nitrite reductase: ISX45_18075.
  Hexadecanoic acid <=> Palmitoyl-CoA. ATP + Hexadecanoic acid + CoA <=> AMP + Palmitoyl-CoA + Diphosphate (R01280, EC 6.2.1.3). Catalysed by long-chain-fatty-acid---CoA ligase: ISX45_00700, ISX45_07990, ISX45_11725, ISX45_14115.
  Ubiquinone + NADH + H+ => Ubiquinol + NAD+. Ubiquinone + NADH + H+ + 4 H+ <=> Ubiquinol + NAD+ + 4 H+ (R11945, EC 7.1.1.2). Catalysed by NADH-quinone oxidoreductase subunit A: ISX45_14875; NADH-quinone oxidoreductase subunit B: ISX45_14870; NADH-quinone oxidoreductase subunit C: ISX45_14865; NADH-quinone oxidoreductase subunit D: ISX45_14860; NADH-quinone oxidoreductase subunit H: nuoH (ISX45_14855); NADH-quinone oxidoreductase subunit I: nuoI (ISX45_14850); NADH-quinone oxidoreductase subunit J: ISX45_14845; NADH-quinone oxidoreductase subunit K: nuoK (ISX45_14840); NADH-quinone oxidoreductase subunit L: nuoL (ISX45_14835); NADH-quinone oxidoreductase subunit M: ISX45_14830; NADH-quinone oxidoreductase subunit N: nuoN (ISX45_14825).
  D-Ribose 5-phosphate <=> 5-Phospho-alpha-D-ribose 1-diphosphate. ATP + D-Ribose 5-phosphate <=> AMP + 5-Phospho-alpha-D-ribose 1-diphosphate (R01049, EC 2.7.6.1). Catalysed by ribose-phosphate pyrophosphokinase: ISX45_15925.
